# Lipopolysaccharide biosynthesis - Amycolatopsis mediterranei RB
KEGG pathway amz00540
Organism: Amycolatopsis mediterranei RB (Prokaryotes > Bacteria > Actinomycetota > Amycolatopsis)
Derived from the reference map by orthology, which does not show that the pathway is active here.
Class: Metabolism > Glycan biosynthesis and metabolism

## Reactions
- UDP-N-acetyl-alpha-D-glucosamine => UDP-3-O-(3-hydroxytetradecanoyl)-N-acetylglucosamine. (3R)-3-Hydroxytetradecanoyl-[acyl-carrier protein] + UDP-N-acetyl-alpha-D-glucosamine <=> Acyl-carrier protein + UDP-3-O-(3-hydroxytetradecanoyl)-N-acetylglucosamine (R04567, EC 2.3.1.129). Catalysed by UDP-N-acetylglucosamine acyltransferase: lpxA (B737_0206).
- Sedoheptulose 7-phosphate <=> D-glycero-beta-D-manno-Heptose 7-phosphate (R05645, EC 5.3.1.28). Catalysed by D-sedoheptulose 7-phosphate isomerase: gmhA (B737_4222), gmhA (B737_3752), gmhA (B737_3754).
- D-glycero-beta-D-manno-Heptose 7-phosphate => D-glycero-beta-D-manno-Heptose 1,7-bisphosphate. ATP + D-glycero-beta-D-manno-Heptose 7-phosphate <=> ADP + D-glycero-beta-D-manno-Heptose 1,7-bisphosphate (R05646, EC 2.7.1.167). Catalysed by D-beta-D-heptose 7-phosphate kinase / D-beta-D-heptose 1-phosphate adenosyltransferase: B737_4221.
- D-glycero-beta-D-manno-Heptose 1-phosphate => ADP-D-glycero-beta-D-manno-heptose. ATP + D-glycero-beta-D-manno-Heptose 1-phosphate <=> Diphosphate + ADP-D-glycero-beta-D-manno-heptose (R05644, EC 2.7.7.70). Catalysed by D-beta-D-heptose 7-phosphate kinase / D-beta-D-heptose 1-phosphate adenosyltransferase: B737_4221.
- Sedoheptulose 7-phosphate <=> D-glycero-alpha-D-manno-Heptose 7-phosphate (R09769, EC 5.3.1.28). Catalysed by D-sedoheptulose 7-phosphate isomerase: gmhA.
